One subsystem of 140.36 (emmamglass/Bacterial_Pathogens_GENRE_Database), a genome-scale metabolic model of Borrelia hermsii: 5 reactions and 2 genes.
The model file names no subsystems; reactions are grouped by the subsystem or pathway that their identifiers have in BiGG, VMH, KEGG or MetaCyc, so a group may be only a fragment of its pathway.
Identifiers like rus:RBI_I01799 are KEGG genes, often of other species, which seem to stand in for this genome's matching genes.

1. Gtp 8,9-Hydrolase, EC 3.5.4.16
   H2O + GTP → Formamidopyrimidine nucleoside triphosphate + H+  (cytosol)
   Genes: rus:RBI_I01799

2. Formamidopyrimidine Nucleoside Triphosphate Amidohydrolase, EC 3.5.4.16
   H2O + Formamidopyrimidine nucleoside triphosphate ⇌ Formate + 2,5-Diaminopyrimidine nucleoside triphosphate + H+  (cytosol)
   Genes: rus:RBI_I01799

3. 2,5-Diaminopyrimidine Nucleoside Triphosphate Mutase, EC 3.5.4.16
   2,5-Diaminopyrimidine nucleoside triphosphate ⇌ 2,5-Diamino-6-(5'-triphosphoryl-3',4'-trihydroxy-2'-oxopentyl)- amino-4-oxopyrimidine  (cytosol)
   Genes: rus:RBI_I01799

4. 2-Amino-4-Hydroxy-6-(Erythro-1,2,3-Trihydroxypropyl) Dihydropteridine Triphosphate Hydrolase, EC 3.5.4.16
   2,5-Diamino-6-(5'-triphosphoryl-3',4'-trihydroxy-2'-oxopentyl)- amino-4-oxopyrimidine → 7,8-Dihydroneopterin 3'-triphosphate + H2O  (cytosol)
   Genes: rus:RBI_I01799

5. Aminodeoxychorismate Synthase, EC 2.6.1.85
   Chorismate + L-Glutamine ⇌ ADC + L-Glutamate  (cytosol)
   Genes: rha:RHA1_ro06665

Subsystem: Folate biosynthesis